NAD metabolism in Lactococcus garvieae 21881
Subsystem of AGORA2 Lactococcus garvieae 21881, a genome-scale metabolic model of Lactococcus garvieae 21881, version 2.01. It holds 12 reactions and 18 genes.
Reactions are grouped by the subsystem they have in other AGORA2 strains.

1. NAD Kinase, EC 2.7.1.23
   ATP + Nicotinamide adenine dinucleotide => ADP + proton + Nicotinamide adenine dinucleotide phosphate  (cytoplasm)
   Genes: LG21881_RS0100375 or WP_029343532.1

2. NAD kinase (dTTP), EC 2.7.1.23
   dTTP + Nicotinamide adenine dinucleotide => dTDP + proton + Nicotinamide adenine dinucleotide phosphate  (cytoplasm)
   Genes: WP_029343532.1 or LG21881_RS0100375

3. nicotinamide-nucleotide adenylyltransferase, EC 2.7.7.1, 2.7.7.18
   ATP + proton + NMN => Nicotinamide adenine dinucleotide + Diphosphate  (cytoplasm)
   Genes: LG21881_RS0106830 or LG21881_RS0101470 or LG21881_RS0109040

4. NMN phosphatase, EC 3.1.3.2
   ADP + proton + NMN => ATP + N-Ribosylnicotinamide  (cytoplasm)
   Genes: LG21881_RS0106830 or LG21881_RS0108700

5. Purine-Nucleoside Phosphorylase, EC 2.4.2.-, 2.4.2.1
   hydrogenphosphate + N-Ribosylnicotinamide <=> proton + Nicotinamide + alpha-D-Ribose 1-phosphate  (cytoplasm)
   Genes: LG21881_RS0102575 or LG21881_RS0105995 or LG21881_RS0105990 or WP_019292124.1 or WP_019292123.1

6. nicotinamidase, EC 3.5.1.19
   Water + Nicotinamide => Nicotinate + Ammonium  (cytoplasm)
   Genes: LG21881_RS0109220

7. NAPRTase, EC 2.4.2.11
   proton + Nicotinate + 5-Phospho-alpha-D-ribose 1-diphosphate => Nicotinate D-ribonucleotide + Diphosphate  (cytoplasm)
   Genes: LG21881_RS0109045 or WP_019292562.1

8. Nicotinate-Nucleotide Adenylyltransferase, EC 2.7.7.1, 2.7.7.18
   ATP + proton + Nicotinate D-ribonucleotide => Deamino-NAD+ + Diphosphate  (cytoplasm)
   Genes: 998087.5.1696.peg or 998087.5.264.peg

9. NAD synthase (nh3), EC 6.3.1.5, 6.3.5.1
   ATP + Deamino-NAD+ + Ammonium => AMP + proton + Nicotinamide adenine dinucleotide + Diphosphate  (cytoplasm)
   Genes: 998087.5.1699.peg

10. NAD Synthase (Glutamine-Hydrolysing), EC 6.3.5.1
   ATP + Deamino-NAD+ + L-glutamine + Water => AMP + L-glutamate + proton + Nicotinamide adenine dinucleotide + Diphosphate  (cytoplasm)
   Genes: WP_019292365.1

11. Nicotinate-nucleotide dimethylbenzimidazole phosphoribosyltransferase, EC 2.4.2.21
   5,6-Dimethylbenzimidazole + Nicotinate D-ribonucleotide => N1-(5-Phospho-alpha-D-ribosyl)-5,6-dimethylbenzimidazole + proton + Nicotinate  (cytoplasm)

12. nucleotide phosphatase, EC 2.4.2.1
   proton + Nicotinate + alpha-D-Ribose 1-phosphate <=> Nicotinate D-ribonucleoside + hydrogenphosphate  (cytoplasm)
   Genes: LG21881_RS0102575 or LG21881_RS0105995 or LG21881_RS0105990 or WP_019292123.1 or WP_019292124.1